One subsystem of KBase model GCF_000008385.1, a genome-scale metabolic model of Wolbachia endosymbiont strain TRS of Brugia malayi: 19 reactions and 8 genes.
The model file names no subsystems; reactions are grouped by the subsystem or pathway that their identifiers have in BiGG, VMH, KEGG or MetaCyc, so a group may be only a fragment of its pathway.

reaction | equation | compartment | EC | gene rule | PMID
Uroporphyrinogen I carboxy-lyase | 4 H+ + UroporphyrinogenI ⇌ 4 CO2 + CoproporphyrinogenI | cytosol | 4.1.1.37 | WBM_RS00005 | -
L-Glutamate:tRNA(Glu) ligase (AMP-forming) | ATP + L-Glutamate + tRNA-Glu → PPi + AMP + H+ + L-Glutamyl-tRNA-Glu | cytosol | 6.1.1.17, 6.1.1.24 | WBM_RS02695 | -
5-aminolevulinate hydro-lyase (adding 5-aminolevulinate and cyclizing; porphobilinogen-forming) | 2 5-Aminolevulinate → 2 H2O + H+ + Porphobilinogen | cytosol | 4.2.1.24 | WBM_RS02200 | -
porphobilinogen:(4-[2-carboxyethyl]-3-[carboxymethyl]pyrrol-2-yl)methyltransferase (hydrolysing) | H2O + 4 Porphobilinogen → 4 NH3 + Hydroxymethylbilane | cytosol | 2.5.1.61, 4.3.1.8 | WBM_RS04760 | -
Hydroxymethylbilane hydro-lyase(cyclizing) | Hydroxymethylbilane ⇌ H2O + UroporphyrinogenIII | cytosol | 4.2.1.75 | WBM_RS04485 | -
Uroporphyrinogen-III carboxy-lyase | 4 H+ + UroporphyrinogenIII ⇌ 4 CO2 + CoproporphyrinogenIII | cytosol | 4.1.1.37 | WBM_RS00005 | -
Coproporphyrinogen:oxygen oxidoreductase(decarboxylating) | O2 + 2 H+ + CoproporphyrinogenIII ⇌ 2 H2O + 2 CO2 + ProtoporphyrinogenIX | cytosol | 1.3.3.3 | WBM_RS04335 | -
S-Adenosyl-L-methionine:uroporphyrin-III C-methyltransferase | 2 S-Adenosyl-L-methionine + UroporphyrinogenIII → 2 S-Adenosyl-homocysteine + H+ + Precorrin 2 | cytosol | 2.1.1.107 | - | -
S-Adenosyl-L-methionine:uroporphyrin-III C-methyltransferase | NAD + Precorrin 2 → NADH + 2 H+ + Sirohydrochlorin | cytosol | 1.3.1.76 | - | -
S-Adenosyl-L-methionine:uroporphyrin-III C-methyltransferase | Sirohydrochlorin + Fe2+ → 2 H+ + Siroheme | cytosol | 4.99.1.4 | - | -
Fe(II):oxygen oxidoreductase | 2 H2O + 4 fe3 → O2 + 4 H+ + 4 Fe2+ | cytosol | 1.16.3.1 | - | -
protoheme ferro-lyase (protoporphyrin-forming) | Protoporphyrin + Fe2+ ⇌ Heme + 2 H+ | cytosol | 4.99.1.1 | WBM_RS04425 | -
protoheme IX farnesyltransferase | H2O + Heme + Farnesyldiphosphate ⇌ PPi + H+ + hemeO | cytosol | 2.5.1.- | WBM_RS01825 | -
Nicotinate-nucleotide:dimethylbenzimidazole phospho-D-ribosyltransferase | Nicotinate ribonucleotide + Dimethylbenzimidazole → H+ + Niacin + alpha-Ribazole 5'-phosphate | cytosol | 2.4.2.21 | - | -
alpha-ribazole 5-phosphate phosphatase | H2O + alpha-Ribazole 5'-phosphate → Phosphate + alpha-Ribazole | cytosol | 3.1.3.73 | - | -
Adenosylcobalamin 5'-phosphate synthase | alpha-Ribazole + Adenosylcobinamide-GDP → H+ + GMP + Calomide | cytosol | 2.7.8.26 | - | -
ATP:cobinamide Cobeta-adenosyltransferase | ATP + H+ + Cobinamide → Triphosphate + Adenosyl cobinamide | cytosol | 2.5.1.17 | - | -
Adenosyl cobinamide kinase | ATP + Adenosyl cobinamide → ADP + H+ + Adenosyl cobinamide phosphate | cytosol | 2.7.1.156 | - | -
Adenosyl cobinamide phosphate guanyltransferase | GTP + Adenosyl cobinamide phosphate → PPi + H+ + Adenosylcobinamide-GDP | cytosol | 2.7.7.62 | - | -

Genes: WBM_RS00005, WBM_RS04760, WBM_RS04485, WBM_RS02695, WBM_RS02200, WBM_RS01825, WBM_RS04335, WBM_RS04425

Subsystem: Porphyrin and chlorophyll metabolism